Pathway: Biosynthesis of amino acids - Serratia sarumanii
KEGG pathway ssar01230
Organism: Serratia sarumanii (Prokaryotes > Bacteria > Enterobacteria > Serratia)
Derived from the reference map by orthology, which does not show that the pathway is active here.
Only part of this genome's gene assignments is listed here.
Class: Pathway map

## Valine/isoleucine biosynthesis, pyruvate => valine / 2-oxobutanoate => isoleucine (module M00019, complete in this genome)
Step 1: Pyruvate => (S)-2-Acetolactate. (S)-2-Acetolactate + CO2 <=> 2 Pyruvate (R00226, EC 2.2.1.6). Catalysed by acetolactate synthase I/II/III large subunit: ilvB (SSARUM_000662), ilvI (SSARUM_000677), alsS (SSARUM_003421), SSARUM_003956, ilvG (SSARUM_004615); acetolactate synthase I/III small subunit: ilvN (SSARUM_000661), ilvN (SSARUM_000678); acetolactate synthase II small subunit: ilvM (SSARUM_004614).
Step 2: (S)-2-Acetolactate <=> 3-Hydroxy-3-methyl-2-oxobutanoic acid (R05071, EC 1.1.1.86). Catalysed by ketol-acid reductoisomerase: ilvC (SSARUM_004606).
Step 3: 3-Hydroxy-3-methyl-2-oxobutanoic acid => (R)-2,3-Dihydroxy-3-methylbutanoate. (R)-2,3-Dihydroxy-3-methylbutanoate + NADP+ <=> 3-Hydroxy-3-methyl-2-oxobutanoic acid + NADPH + H+ (R04440, EC 1.1.1.86). Catalysed by ketol-acid reductoisomerase: ilvC.
  Alternative to steps 2-3: (S)-2-Acetolactate => (R)-2,3-Dihydroxy-3-methylbutanoate. (R)-2,3-Dihydroxy-3-methylbutanoate + NADP+ <=> (S)-2-Acetolactate + NADPH + H+ (R04439, EC 1.1.1.86). Catalysed by ketol-acid reductoisomerase: ilvC.
Step 4: (R)-2,3-Dihydroxy-3-methylbutanoate => 3-Methyl-2-oxobutanoic acid. (R)-2,3-Dihydroxy-3-methylbutanoate <=> 3-Methyl-2-oxobutanoic acid + H2O (R04441, EC 4.2.1.9). Catalysed by dihydroxy-acid dehydratase: ilvD (SSARUM_004612).
Step 5: 3-Methyl-2-oxobutanoic acid <=> L-Valine. L-Valine + 2-Oxoglutarate <=> 3-Methyl-2-oxobutanoic acid + L-Glutamate (R01214, EC 2.6.1.42). Catalysed by branched-chain amino acid aminotransferase: SSARUM_004613.
Step 6: New starting compound: 2-Oxobutanoate => (S)-2-Aceto-2-hydroxybutanoate. Pyruvate + 2-Oxobutanoate <=> (S)-2-Aceto-2-hydroxybutanoate + CO2 (R08648, EC 2.2.1.6). Catalysed by acetolactate synthase I/II/III large subunit: ilvB, ilvI, alsS, SSARUM_003956, ilvG; acetolactate synthase I/III small subunit: ilvN; acetolactate synthase II small subunit: ilvM.
Step 7: (S)-2-Aceto-2-hydroxybutanoate <=> (R)-3-Hydroxy-3-methyl-2-oxopentanoate (R05069, EC 1.1.1.86). Catalysed by ketol-acid reductoisomerase: ilvC.
Step 8: (R)-3-Hydroxy-3-methyl-2-oxopentanoate => (R)-2,3-Dihydroxy-3-methylpentanoate. (R)-2,3-Dihydroxy-3-methylpentanoate + NADP+ <=> (R)-3-Hydroxy-3-methyl-2-oxopentanoate + NADPH + H+ (R05068, EC 1.1.1.86). Catalysed by ketol-acid reductoisomerase: ilvC.
Step 9: (R)-2,3-Dihydroxy-3-methylpentanoate => (S)-3-Methyl-2-oxopentanoic acid. (R)-2,3-Dihydroxy-3-methylpentanoate <=> (S)-3-Methyl-2-oxopentanoic acid + H2O (R05070, EC 4.2.1.9). Catalysed by dihydroxy-acid dehydratase: ilvD.
Step 10: (S)-3-Methyl-2-oxopentanoic acid <=> L-Isoleucine. L-Isoleucine + 2-Oxoglutarate <=> (S)-3-Methyl-2-oxopentanoic acid + L-Glutamate (R02199, EC 2.6.1.42). Catalysed by branched-chain amino acid aminotransferase: SSARUM_004613.

## Lysine biosynthesis, succinyl-DAP pathway, aspartate => lysine (module M00016, complete in this genome)
Step 1: L-Aspartate => 4-Phospho-L-aspartate. ATP + L-Aspartate <=> ADP + 4-Phospho-L-aspartate (R00480, EC 2.7.2.4). Catalysed by aspartate kinase: lysC (SSARUM_004342); bifunctional aspartokinase / homoserine dehydrogenase 1: thrA (SSARUM_000617); bifunctional aspartokinase / homoserine dehydrogenase 2: SSARUM_004645.
Step 2: 4-Phospho-L-aspartate => L-Aspartate 4-semialdehyde. L-Aspartate 4-semialdehyde + Orthophosphate + NADP+ <=> 4-Phospho-L-aspartate + NADPH + H+ (R02291, EC 1.2.1.11). Catalysed by aspartate-semialdehyde dehydrogenase: asd (SSARUM_004514).
Step 3: L-Aspartate 4-semialdehyde => (2S,4S)-4-Hydroxy-2,3,4,5-tetrahydrodipicolinate. L-Aspartate 4-semialdehyde + Pyruvate <=> (2S,4S)-4-Hydroxy-2,3,4,5-tetrahydrodipicolinate + H2O (R10147, EC 4.3.3.7). Catalysed by 4-hydroxy-tetrahydrodipicolinate synthase: dapA (SSARUM_002150), SSARUM_002425, dapA (SSARUM_003486).
Step 4: (2S,4S)-4-Hydroxy-2,3,4,5-tetrahydrodipicolinate => 2,3,4,5-Tetrahydrodipicolinate. 2,3,4,5-Tetrahydrodipicolinate + NAD+ + H2O <=> (2S,4S)-4-Hydroxy-2,3,4,5-tetrahydrodipicolinate + NADH + H+ (R04198, EC 1.17.1.8). Catalysed by 4-hydroxy-tetrahydrodipicolinate reductase: dapB (SSARUM_000640). Alternatively: 2,3,4,5-Tetrahydrodipicolinate + NADP+ + H2O <=> (2S,4S)-4-Hydroxy-2,3,4,5-tetrahydrodipicolinate + NADPH + H+ (R04199, EC 1.17.1.8). Catalysed by 4-hydroxy-tetrahydrodipicolinate reductase: dapB.
Step 5: 2,3,4,5-Tetrahydrodipicolinate => N-Succinyl-2-L-amino-6-oxoheptanedioate. Succinyl-CoA + 2,3,4,5-Tetrahydrodipicolinate + H2O <=> CoA + N-Succinyl-2-L-amino-6-oxoheptanedioate (R04365, EC 2.3.1.117). Catalysed by 2,3,4,5-tetrahydropyridine-2,6-dicarboxylate N-succinyltransferase: dapD (SSARUM_003775).
Step 6: N-Succinyl-2-L-amino-6-oxoheptanedioate => N-Succinyl-LL-2,6-diaminoheptanedioate. N-Succinyl-LL-2,6-diaminoheptanedioate + 2-Oxoglutarate <=> N-Succinyl-2-L-amino-6-oxoheptanedioate + L-Glutamate (R04475, EC 2.6.1.17). Catalysed by acetylornithine/N-succinyldiaminopimelate aminotransferase: SSARUM_004443.
Step 7: N-Succinyl-LL-2,6-diaminoheptanedioate => LL-2,6-Diaminoheptanedioate. N-Succinyl-LL-2,6-diaminoheptanedioate + H2O <=> Succinate + LL-2,6-Diaminoheptanedioate (R02734, EC 3.5.1.18). Catalysed by succinyl-diaminopimelate desuccinylase: dapE (SSARUM_003478).
Step 8: LL-2,6-Diaminoheptanedioate <=> meso-2,6-Diaminoheptanedioate (R02735, EC 5.1.1.7). Catalysed by diaminopimelate epimerase: dapF (SSARUM_000146), dapF (SSARUM_001326).
Step 9: meso-2,6-Diaminoheptanedioate => L-Lysine. meso-2,6-Diaminoheptanedioate <=> L-Lysine + CO2 (R00451, EC 4.1.1.20). Catalysed by diaminopimelate decarboxylase: lysA (SSARUM_003822).

## Methionine biosynthesis, aspartate => homoserine => methionine (module M00017, complete in this genome)
Step 1: L-Aspartate => 4-Phospho-L-aspartate. Reaction R00480 (lysC, thrA, SSARUM_004645), as in step 1 of module M00016.
Step 2: 4-Phospho-L-aspartate => L-Aspartate 4-semialdehyde. Reaction R02291 (asd), as in step 2 of module M00016.
Step 3: L-Aspartate 4-semialdehyde => L-Homoserine. L-Homoserine + NAD+ <=> L-Aspartate 4-semialdehyde + NADH + H+ (R01773, EC 1.1.1.3). Catalysed by bifunctional aspartokinase / homoserine dehydrogenase 1: thrA; bifunctional aspartokinase / homoserine dehydrogenase 2: SSARUM_004645. Alternatively: L-Homoserine + NADP+ <=> L-Aspartate 4-semialdehyde + NADPH + H+ (R01775, EC 1.1.1.3). Catalysed by bifunctional aspartokinase / homoserine dehydrogenase 1: thrA; bifunctional aspartokinase / homoserine dehydrogenase 2: SSARUM_004645.
Step 4: L-Homoserine => O-Succinyl-L-homoserine. Succinyl-CoA + L-Homoserine <=> CoA + O-Succinyl-L-homoserine (R01777, EC 2.3.1.46). Catalysed by homoserine O-succinyltransferase/O-acetyltransferase: metA (SSARUM_004362).
Step 5: O-Succinyl-L-homoserine => L-Cystathionine. O-Succinyl-L-homoserine + L-Cysteine <=> L-Cystathionine + Succinate (R03260, EC 2.5.1.48). Catalysed by cystathionine gamma-synthase: metB (SSARUM_004646).
Step 6: From the product of step 3: L-Homoserine => O-Phospho-L-homoserine. ATP + L-Homoserine <=> ADP + O-Phospho-L-homoserine (R01771, EC 2.7.1.39). Catalysed by homoserine kinase: thrB (SSARUM_000618).
Step 7: O-Phospho-L-homoserine => L-Cystathionine. Reaction R13363.
Step 8: L-Cystathionine => L-Homocysteine. L-Cystathionine + H2O <=> L-Homocysteine + Ammonia + Pyruvate (R01286, EC 4.4.1.13). Catalysed by cysteine-S-conjugate beta-lyase: metC (SSARUM_004073); cysteine-S-conjugate beta-lyase: SSARUM_002180, SSARUM_002718, SSARUM_004423.
Step 9: L-Homocysteine => L-Methionine. 5-Methyltetrahydrofolate + L-Homocysteine <=> Tetrahydrofolate + L-Methionine (R00946, EC 2.1.1.13). Catalysed by 5-methyltetrahydrofolate--homocysteine methyltransferase: metH (SSARUM_004353). Alternatively: 5-Methyltetrahydropteroyltri-L-glutamate + L-Homocysteine <=> Tetrahydropteroyltri-L-glutamate + L-Methionine (R04405, EC 2.1.1.14). Catalysed by 5-methyltetrahydropteroyltriglutamate--homocysteine methyltransferase: metE (SSARUM_000199), SSARUM_003942.

## Histidine biosynthesis, PRPP => histidine (module M00026, complete in this genome)
Step 1: 5-Phospho-alpha-D-ribose 1-diphosphate => 1-(5-Phospho-D-ribosyl)-ATP. 1-(5-Phospho-D-ribosyl)-ATP + Diphosphate <=> ATP + 5-Phospho-alpha-D-ribose 1-diphosphate (R01071, EC 2.4.2.17). Catalysed by ATP phosphoribosyltransferase: hisG (SSARUM_001553).
Step 2: 1-(5-Phospho-D-ribosyl)-ATP => Phosphoribosyl-AMP. 1-(5-Phospho-D-ribosyl)-ATP + H2O <=> Phosphoribosyl-AMP + Diphosphate (R04035, EC 3.6.1.31). Catalysed by phosphoribosyl-AMP cyclohydrolase / phosphoribosyl-ATP pyrophosphohydrolase: hisIE (SSARUM_001546).
Step 3: Phosphoribosyl-AMP => 5-(5-Phospho-D-ribosylaminoformimino)-1-(5-phosphoribosyl)-imidazole-4-carboxamide. Phosphoribosyl-AMP + H2O <=> 5-(5-Phospho-D-ribosylaminoformimino)-1-(5-phosphoribosyl)-imidazole-4-carboxamide (R04037, EC 3.5.4.19). Catalysed by phosphoribosyl-AMP cyclohydrolase / phosphoribosyl-ATP pyrophosphohydrolase: hisIE.
Step 4: 5-(5-Phospho-D-ribosylaminoformimino)-1-(5-phosphoribosyl)-imidazole-4-carboxamide <=> N-(5'-Phospho-D-1'-ribulosylformimino)-5-amino-1-(5''-phospho-D-ribosyl)-4-imidazolecarboxamide (R04640, EC 5.3.1.16). Catalysed by phosphoribosylformimino-5-aminoimidazole carboxamide ribotide isomerase: hisA (SSARUM_001548).
Step 5: N-(5'-Phospho-D-1'-ribulosylformimino)-5-amino-1-(5''-phospho-D-ribosyl)-4-imidazolecarboxamide => D-erythro-1-(Imidazol-4-yl)glycerol 3-phosphate. N-(5'-Phospho-D-1'-ribulosylformimino)-5-amino-1-(5''-phospho-D-ribosyl)-4-imidazolecarboxamide + L-Glutamine <=> D-erythro-1-(Imidazol-4-yl)glycerol 3-phosphate + 1-(5'-Phosphoribosyl)-5-amino-4-imidazolecarboxamide + L-Glutamate (R04558, EC 4.3.2.10). Catalysed by imidazole glycerol-phosphate synthase subunit HisF: hisF (SSARUM_001547); imidazole glycerol-phosphate synthase subunit HisH: hisH (SSARUM_001549).
Step 6: D-erythro-1-(Imidazol-4-yl)glycerol 3-phosphate => 3-(Imidazol-4-yl)-2-oxopropyl phosphate. D-erythro-1-(Imidazol-4-yl)glycerol 3-phosphate <=> 3-(Imidazol-4-yl)-2-oxopropyl phosphate + H2O (R03457, EC 4.2.1.19). Catalysed by imidazoleglycerol-phosphate dehydratase / histidinol-phosphatase: hisB (SSARUM_001550).
Step 7: 3-(Imidazol-4-yl)-2-oxopropyl phosphate => L-Histidinol phosphate. L-Histidinol phosphate + 2-Oxoglutarate <=> 3-(Imidazol-4-yl)-2-oxopropyl phosphate + L-Glutamate (R03243, EC 2.6.1.9). Catalysed by histidinol-phosphate aminotransferase: hisC (SSARUM_001551).
Step 8: L-Histidinol phosphate => L-Histidinol. L-Histidinol phosphate + H2O <=> L-Histidinol + Orthophosphate (R03013, EC 3.1.3.15). Catalysed by imidazoleglycerol-phosphate dehydratase / histidinol-phosphatase: hisB; histidinol-phosphatase: SSARUM_001564.
Step 9: L-Histidinol => L-Histidinal. L-Histidinol + NAD+ <=> L-Histidinal + NADH + H+ (R03012, EC 1.1.1.23). Catalysed by histidinol dehydrogenase: hisD (SSARUM_001552).
Step 10: L-Histidinal => L-Histidine. L-Histidinal + H2O + NAD+ <=> L-Histidine + NADH + H+ (R01163, EC 1.1.1.23). Catalysed by histidinol dehydrogenase: hisD.

## Shikimate pathway, phosphoenolpyruvate + erythrose-4P => chorismate (module M00022, complete in this genome)
Step 1: Phosphoenolpyruvate + D-Erythrose 4-phosphate => 2-Dehydro-3-deoxy-D-arabino-heptonate 7-phosphate. Phosphoenolpyruvate + D-Erythrose 4-phosphate + H2O <=> 2-Dehydro-3-deoxy-D-arabino-heptonate 7-phosphate + Orthophosphate (R01826, EC 2.5.1.54). Catalysed by 3-deoxy-7-phosphoheptulonate synthase: SSARUM_000792, aroG (SSARUM_001202), SSARUM_002095.
Step 2: 2-Dehydro-3-deoxy-D-arabino-heptonate 7-phosphate => 3-Dehydroquinate. 2-Dehydro-3-deoxy-D-arabino-heptonate 7-phosphate <=> 3-Dehydroquinate + Orthophosphate (R03083, EC 4.2.3.4). Catalysed by 3-dehydroquinate synthase: aroB (SSARUM_004465).
Step 3: 3-Dehydroquinate => 3-Dehydroshikimate. 3-Dehydroquinate <=> 3-Dehydroshikimate + H2O (R03084, EC 4.2.1.10). Catalysed by 3-dehydroquinate dehydratase II: aroQ (SSARUM_004281).
Step 4: 3-Dehydroshikimate => Shikimate. Shikimate + NADP+ <=> 3-Dehydroshikimate + NADPH + H+ (R02413, EC 1.1.1.25). Catalysed by shikimate dehydrogenase: aroE (SSARUM_004370).
Step 5: Shikimate => Shikimate 3-phosphate. ATP + Shikimate <=> ADP + Shikimate 3-phosphate (R02412, EC 2.7.1.71). Catalysed by shikimate kinase: aroL (SSARUM_000912), aroK (SSARUM_004466).
Step 6: Shikimate 3-phosphate => 5-O-(1-Carboxyvinyl)-3-phosphoshikimate. Phosphoenolpyruvate + Shikimate 3-phosphate <=> Orthophosphate + 5-O-(1-Carboxyvinyl)-3-phosphoshikimate (R03460, EC 2.5.1.19). Catalysed by 3-phosphoshikimate 1-carboxyvinyltransferase: aroA (SSARUM_001659).
Step 7: 5-O-(1-Carboxyvinyl)-3-phosphoshikimate => Chorismate. 5-O-(1-Carboxyvinyl)-3-phosphoshikimate <=> Chorismate + Orthophosphate (R01714, EC 4.2.3.5). Catalysed by chorismate synthase: aroC (SSARUM_003348).

## Glycolysis, core module involving three-carbon compounds (module M00002, complete in this genome)
Step 1: Glycerone phosphate <=> D-Glyceraldehyde 3-phosphate. D-Glyceraldehyde 3-phosphate <=> Glycerone phosphate (R01015, EC 5.3.1.1). Catalysed by triosephosphate isomerase (TIM): tpiA (SSARUM_004665).
Step 2: D-Glyceraldehyde 3-phosphate <=> 3-Phospho-D-glyceroyl phosphate. D-Glyceraldehyde 3-phosphate + Orthophosphate + NAD+ <=> 3-Phospho-D-glyceroyl phosphate + NADH + H+ (R01061, EC 1.2.1.12). Catalysed by glyceraldehyde 3-phosphate dehydrogenase (phosphorylating): gapA (SSARUM_002656), gap (SSARUM_003052).
Step 3: 3-Phospho-D-glyceroyl phosphate <=> 3-Phospho-D-glycerate. ATP + 3-Phospho-D-glycerate <=> ADP + 3-Phospho-D-glyceroyl phosphate (R01512, EC 2.7.2.3). Catalysed by phosphoglycerate kinase: pgk (SSARUM_003947).
Step 4: 3-Phospho-D-glycerate <=> 2-Phospho-D-glycerate. 2-Phospho-D-glycerate <=> 3-Phospho-D-glycerate (R01518, EC 5.4.2.11, 5.4.2.12). Catalysed by 2,3-bisphosphoglycerate-dependent phosphoglycerate mutase: gpmA (SSARUM_001205); 2,3-bisphosphoglycerate-independent phosphoglycerate mutase: gpmM (SSARUM_004680); 2,3-bisphosphoglycerate-dependent phosphoglycerate mutase: gpmB (SSARUM_000611).
Step 5: 2-Phospho-D-glycerate <=> Phosphoenolpyruvate. 2-Phospho-D-glycerate <=> Phosphoenolpyruvate + H2O (R00658, EC 4.2.1.11). Catalysed by enolase 1/2/3: eno (SSARUM_000725), eno (SSARUM_002343).
Step 6: Phosphoenolpyruvate => Pyruvate. ATP + Pyruvate <=> ADP + Phosphoenolpyruvate (R00200, EC 2.7.1.40). Catalysed by pyruvate kinase: pykF (SSARUM_002111), pyk (SSARUM_002696).

## Ornithine biosynthesis, glutamate => ornithine (module M00028, complete in this genome)
Step 1: L-Glutamate => N-Acetyl-L-glutamate. Acetyl-CoA + L-Glutamate <=> CoA + N-Acetyl-L-glutamate (R00259, EC 2.3.1.1). Catalysed by amino-acid N-acetyltransferase: argA (SSARUM_003799).
Step 2: N-Acetyl-L-glutamate => N-Acetyl-L-glutamate 5-phosphate. ATP + N-Acetyl-L-glutamate <=> ADP + N-Acetyl-L-glutamate 5-phosphate (R02649, EC 2.7.2.8). Catalysed by acetylglutamate kinase: argB (SSARUM_004640).
Step 3: N-Acetyl-L-glutamate 5-phosphate => N-Acetyl-L-glutamate 5-semialdehyde. N-Acetyl-L-glutamate 5-semialdehyde + Orthophosphate + NADP+ <=> N-Acetyl-L-glutamate 5-phosphate + NADPH + H+ (R03443, EC 1.2.1.38). Catalysed by N-acetyl-gamma-glutamyl-phosphate reductase: argC (SSARUM_004641).
Step 4: N-Acetyl-L-glutamate 5-semialdehyde => N-Acetylornithine. N-Acetylornithine + 2-Oxoglutarate <=> N-Acetyl-L-glutamate 5-semialdehyde + L-Glutamate (R02283, EC 2.6.1.11). Catalysed by acetylornithine/N-succinyldiaminopimelate aminotransferase: SSARUM_004443.
Step 5: N-Acetylornithine => L-Ornithine. N-Acetylornithine + H2O <=> Acetate + L-Ornithine (R00669, EC 3.5.1.16). Catalysed by acetylornithine deacetylase: argE (SSARUM_004642).

## Pentose phosphate pathway, non-oxidative phase, fructose-6P => ribose-5P (module M00007, complete in this genome)
Step 1: D-Fructose 6-phosphate + D-Glyceraldehyde 3-phosphate <=> D-Erythrose 4-phosphate + D-Xylulose 5-phosphate (R01067, EC 2.2.1.1). Catalysed by transketolase: SSARUM_002574, SSARUM_002575, SSARUM_003294, SSARUM_003295, tkt (SSARUM_003468), tkt (SSARUM_003954).
Step 2: D-Erythrose 4-phosphate + D-Fructose 6-phosphate <=> Sedoheptulose 7-phosphate + D-Glyceraldehyde 3-phosphate. Sedoheptulose 7-phosphate + D-Glyceraldehyde 3-phosphate <=> D-Erythrose 4-phosphate + D-Fructose 6-phosphate (R08575, EC 2.2.1.2). Catalysed by transaldolase: tal (SSARUM_000622), tal (SSARUM_003467).
Step 3: Sedoheptulose 7-phosphate + D-Glyceraldehyde 3-phosphate <=> D-Ribose 5-phosphate + D-Xylulose 5-phosphate (R01641, EC 2.2.1.1). Catalysed by transketolase: SSARUM_002574, SSARUM_002575, SSARUM_003294, SSARUM_003295, tkt.
Step 4: D-Xylulose 5-phosphate <=> D-Ribulose 5-phosphate. D-Ribulose 5-phosphate <=> D-Xylulose 5-phosphate (R01529, EC 5.1.3.1). Catalysed by ribulose-phosphate 3-epimerase: rpe (SSARUM_004462).
Step 5: D-Ribulose 5-phosphate <=> D-Ribose 5-phosphate. D-Ribose 5-phosphate <=> D-Ribulose 5-phosphate (R01056, EC 5.3.1.6). Catalysed by ribose 5-phosphate isomerase A: rpiA (SSARUM_003923).

## Serine biosynthesis, glycerate-3P => serine (module M00020, complete in this genome)
Step 1: 3-Phospho-D-glycerate <=> 3-Phosphonooxypyruvate. 3-Phospho-D-glycerate + NAD+ <=> 3-Phosphonooxypyruvate + NADH + H+ (R01513, EC 1.1.1.95). Catalysed by D-3-phosphoglycerate dehydrogenase / 2-oxoglutarate reductase: serA (SSARUM_003922).
Step 2: 3-Phosphonooxypyruvate <=> O-Phospho-L-serine. O-Phospho-L-serine + 2-Oxoglutarate <=> 3-Phosphonooxypyruvate + L-Glutamate (R04173, EC 2.6.1.52). Catalysed by phosphoserine aminotransferase: serC (SSARUM_001658).
Step 3: O-Phospho-L-serine => L-Serine. O-Phospho-L-serine + H2O <=> L-Serine + Orthophosphate (R00582, EC 3.1.3.3). Catalysed by phosphoserine phosphatase: serB (SSARUM_000595).

## Phenylalanine biosynthesis, chorismate => phenylpyruvate => phenylalanine (module M00024, complete in this genome)
Step 1: Chorismate <=> Prephenate (R01715, EC 5.4.99.5). Catalysed by chorismate mutase: SSARUM_002001; chorismate mutase / prephenate dehydratase: pheA (SSARUM_000794); chorismate mutase / prephenate dehydrogenase: tyrA (SSARUM_000793).
Step 2: Prephenate => Phenylpyruvate. Prephenate <=> Phenylpyruvate + H2O + CO2 (R01373, EC 4.2.1.51, 4.2.1.91). Catalysed by cyclohexadienyl dehydratase: SSARUM_004312; chorismate mutase / prephenate dehydratase: pheA.
Step 3: Phenylpyruvate => L-Phenylalanine. L-Phenylalanine + 2-Oxoglutarate <=> Phenylpyruvate + L-Glutamate (R00694, EC 2.6.1.1, 2.6.1.57, 2.6.1.9). Catalysed by aspartate aminotransferase: SSARUM_001681; histidinol-phosphate aminotransferase: hisC; aromatic-amino-acid transaminase: SSARUM_003001, SSARUM_004310.

## Tyrosine biosynthesis, chorismate => HPP => tyrosine (module M00025, complete in this genome)
Step 1: Chorismate => Prephenate. Reaction R01715 (SSARUM_002001, pheA, tyrA), as in step 1 of module M00024.
Step 2: Prephenate => 3-(4-Hydroxyphenyl)pyruvate. Prephenate + NAD+ <=> 3-(4-Hydroxyphenyl)pyruvate + CO2 + NADH + H+ (R01728, EC 1.3.1.12). Catalysed by chorismate mutase / prephenate dehydrogenase: tyrA.
Step 3: 3-(4-Hydroxyphenyl)pyruvate => L-Tyrosine. L-Tyrosine + 2-Oxoglutarate <=> 3-(4-Hydroxyphenyl)pyruvate + L-Glutamate (R00734, EC 2.6.1.1, 2.6.1.57, 2.6.1.9). Catalysed by aspartate aminotransferase: SSARUM_001681; histidinol-phosphate aminotransferase: hisC; aromatic-amino-acid transaminase: SSARUM_003001, SSARUM_004310.

## Citrate cycle, first carbon oxidation, oxaloacetate => 2-oxoglutarate (module M00010, complete in this genome)
Step 1: Oxaloacetate + Acetyl-CoA => Citrate. Citrate + CoA <=> Acetyl-CoA + H2O + Oxaloacetate (R00351, EC 2.3.3.1, 2.3.3.5). Catalysed by citrate synthase: SSARUM_001169; 2-methylcitrate synthase: prpC (SSARUM_001396).
Step 2: Citrate => Isocitrate. Citrate <=> cis-Aconitate + H2O (R01325, EC 4.2.1.3). Catalysed by aconitate hydratase 2 / 2-methylisocitrate dehydratase: acnB (SSARUM_004005); aconitate hydratase A / 2-methylisocitrate dehydratase: acnA (SSARUM_002579). Then: Isocitrate <=> cis-Aconitate + H2O (R01900, EC 4.2.1.3). Catalysed by aconitate hydratase 2 / 2-methylisocitrate dehydratase: acnB; aconitate hydratase A / 2-methylisocitrate dehydratase: acnA. Alternatively: Citrate <=> Isocitrate (R01324, EC 4.2.1.3). Catalysed by aconitate hydratase 2 / 2-methylisocitrate dehydratase: acnB; aconitate hydratase A / 2-methylisocitrate dehydratase: acnA.
Step 3: Isocitrate => 2-Oxoglutarate. Isocitrate + NADP+ <=> Oxalosuccinate + NADPH + H+ (R01899, EC 1.1.1.42). Catalysed by isocitrate dehydrogenase: icd (SSARUM_001968). Then: Oxalosuccinate <=> 2-Oxoglutarate + CO2 (R00268, EC 1.1.1.42). Catalysed by isocitrate dehydrogenase: icd. Alternatively: Isocitrate + NADP+ <=> 2-Oxoglutarate + CO2 + NADPH + H+ (R00267, EC 1.1.1.42). Catalysed by isocitrate dehydrogenase: icd.

## Proline biosynthesis, glutamate => proline (module M00015, complete in this genome)
Step 1: L-Glutamate => L-Glutamyl 5-phosphate. ATP + L-Glutamate <=> ADP + L-Glutamyl 5-phosphate (R00239, EC 2.7.2.11). Catalysed by glutamate 5-kinase: proB (SSARUM_000849).
Step 2: L-Glutamyl 5-phosphate => L-Glutamate 5-semialdehyde. L-Glutamate 5-semialdehyde + Orthophosphate + NADP+ <=> L-Glutamyl 5-phosphate + NADPH + H+ (R03313, EC 1.2.1.41). Catalysed by glutamate-5-semialdehyde dehydrogenase: proA (SSARUM_000850).
Step 3: L-Glutamate 5-semialdehyde => (S)-1-Pyrroline-5-carboxylate. L-Glutamate 5-semialdehyde <=> (S)-1-Pyrroline-5-carboxylate + H2O (R03314). Non-enzymatic.
Step 4: (S)-1-Pyrroline-5-carboxylate => L-Proline. L-Proline + NADP+ <=> (S)-1-Pyrroline-5-carboxylate + NADPH + H+ (R01251, EC 1.5.1.2). Catalysed by pyrroline-5-carboxylate reductase: proC (SSARUM_004026).

## Arginine biosynthesis, ornithine => arginine (module M00844, complete in this genome)
Step 1: Carbamoyl phosphate + L-Ornithine => L-Citrulline. Carbamoyl phosphate + L-Ornithine <=> Orthophosphate + L-Citrulline (R01398, EC 2.1.3.3). Catalysed by ornithine carbamoyltransferase: argF (SSARUM_000442).
Step 2: L-Citrulline + L-Aspartate => N-(L-Arginino)succinate. ATP + L-Citrulline + L-Aspartate <=> AMP + Diphosphate + N-(L-Arginino)succinate (R01954, EC 6.3.4.5). Catalysed by argininosuccinate synthase: SSARUM_004639.
Step 3: N-(L-Arginino)succinate => L-Arginine + Fumarate. N-(L-Arginino)succinate <=> Fumarate + L-Arginine (R01086, EC 4.3.2.1). Catalysed by argininosuccinate lyase: argH (SSARUM_004638).

## Cysteine biosynthesis, serine => cysteine (module M00021, complete in this genome)
Step 1: L-Serine => O-Acetyl-L-serine. L-Serine + Acetyl-CoA <=> O-Acetyl-L-serine + CoA (R00586, EC 2.3.1.30). Catalysed by serine O-acetyltransferase: cysE (SSARUM_004675).
Step 2: O-Acetyl-L-serine + Hydrogen sulfide => L-Cysteine. O-Acetyl-L-serine + Hydrogen sulfide <=> L-Cysteine + Acetate (R00897, EC 2.5.1.47). Catalysed by cysteine synthase: cysK (SSARUM_003434).

## Cysteine biosynthesis, homocysteine + serine => cysteine (module M00338, complete in this genome)
Step 1: L-Serine + L-Homocysteine => L-Cystathionine. L-Serine + L-Homocysteine <=> L-Cystathionine + H2O (R01290, EC 4.2.1.22). Catalysed by cystathionine beta-synthase: SSARUM_001567.
Step 2: L-Cystathionine => L-Cysteine. L-Cystathionine + H2O <=> L-Cysteine + Ammonia + 2-Oxobutanoate (R01001, EC 4.4.1.1). Catalysed by cystathionine gamma-lyase: SSARUM_001566.

## Tryptophan biosynthesis, chorismate => tryptophan (module M00023, partly present)
Step 1: Chorismate => Anthranilate. Chorismate + Ammonia <=> Anthranilate + Pyruvate + H2O (R00985, EC 4.1.3.27). Catalysed by anthranilate synthase component I: SSARUM_002591. Alternatively: Chorismate + L-Glutamine <=> Anthranilate + Pyruvate + L-Glutamate (R00986, EC 4.1.3.27). Catalysed by anthranilate synthase component I: SSARUM_002591.
Step 2: Anthranilate => N-(5-Phospho-D-ribosyl)anthranilate. Reaction R01073.
Step 3: N-(5-Phospho-D-ribosyl)anthranilate <=> 1-(2-Carboxyphenylamino)-1-deoxy-D-ribulose 5-phosphate (R03509, EC 5.3.1.24). Catalysed by indole-3-glycerol phosphate synthase / phosphoribosylanthranilate isomerase: trpCF (SSARUM_002593).
Step 4: 1-(2-Carboxyphenylamino)-1-deoxy-D-ribulose 5-phosphate => Indoleglycerol phosphate. 1-(2-Carboxyphenylamino)-1-deoxy-D-ribulose 5-phosphate <=> Indoleglycerol phosphate + CO2 + H2O (R03508, EC 4.1.1.48). Catalysed by indole-3-glycerol phosphate synthase / phosphoribosylanthranilate isomerase: trpCF.
Step 5: Indoleglycerol phosphate => L-Tryptophan. L-Serine + Indoleglycerol phosphate <=> L-Tryptophan + D-Glyceraldehyde 3-phosphate + H2O (R02722, EC 4.2.1.20). Catalysed by tryptophan synthase alpha chain: trpA (SSARUM_002595); tryptophan synthase beta chain: trpB (SSARUM_002594).

## Cysteine biosynthesis, methionine => cysteine (module M00609, partly present)
Step 1: L-Methionine => S-Adenosyl-L-methionine. Orthophosphate + Diphosphate + S-Adenosyl-L-methionine <=> ATP + L-Methionine + H2O (R00177, EC 2.5.1.6). Catalysed by S-adenosylmethionine synthetase: metK (SSARUM_003974).
Step 2: S-Adenosyl-L-methionine => S-Adenosyl-L-homocysteine. Reaction R10404.
Step 3: S-Adenosyl-L-homocysteine => S-Ribosyl-L-homocysteine. S-Adenosyl-L-homocysteine + H2O <=> S-Ribosyl-L-homocysteine + Adenine (R00194, EC 3.2.2.9). Catalysed by adenosylhomocysteine nucleosidase: mtnN (SSARUM_000717), SSARUM_001588.
Step 4: S-Ribosyl-L-homocysteine => L-Homocysteine. S-Ribosyl-L-homocysteine <=> (S)-4,5-Dihydroxypentane-2,3-dione + L-Homocysteine (R01291, EC 4.4.1.21). Catalysed by S-ribosylhomocysteine lyase: luxS (SSARUM_000780).
Step 5: L-Homocysteine => L-Cystathionine. Reaction R10305.
Step 6: L-Cystathionine => L-Cysteine. Reaction R01001 (SSARUM_001566), as in step 2 of module M00338.

## Isoleucine biosynthesis, pyruvate => 2-oxobutanoate (module M00535, partly present)
Step 1: Pyruvate => (R)-2-Methylmalate. Reaction R07399.
Step 2: (R)-2-Methylmalate => 2-Methylmaleate. (R)-2-Methylmalate <=> 2-Methylmaleate + H2O (R03896, EC 4.2.1.35). Catalysed by 3-isopropylmalate/(R)-2-methylmalate dehydratase large subunit: leuC (SSARUM_000672); 3-isopropylmalate/(R)-2-methylmalate dehydratase small subunit: leuD (SSARUM_000671).
Step 3: 2-Methylmaleate => D-erythro-3-Methylmalate. 2-Methylmaleate + H2O <=> D-erythro-3-Methylmalate (R03898, EC 4.2.1.35). Catalysed by 3-isopropylmalate/(R)-2-methylmalate dehydratase large subunit: leuC; 3-isopropylmalate/(R)-2-methylmalate dehydratase small subunit: leuD.
Step 4: D-erythro-3-Methylmalate => 2-Oxobutanoate. 2-Oxobutanoate + CO2 + NADH + H+ <=> D-erythro-3-Methylmalate + NAD+ (R00994, EC 1.1.1.85). Catalysed by 3-isopropylmalate dehydrogenase: leuB (SSARUM_000673).

## Formaldehyde assimilation, ribulose monophosphate pathway (module M00345, partly present)
Step 1: D-Ribulose 5-phosphate + Formaldehyde <=> D-arabino-Hex-3-ulose 6-phosphate. Reaction R05338.
Step 2: D-arabino-Hex-3-ulose 6-phosphate <=> D-Fructose 6-phosphate. Reaction R05339.
Step 3: D-Fructose 6-phosphate <=> D-Fructose 1,6-bisphosphate. ATP + D-Fructose 6-phosphate <=> ADP + D-Fructose 1,6-bisphosphate (R00756, EC 2.7.1.11). Catalysed by 6-phosphofructokinase 1: pfkA (SSARUM_004667).
Step 4: D-Fructose 1,6-bisphosphate <=> D-Glyceraldehyde 3-phosphate. D-Fructose 1,6-bisphosphate <=> Glycerone phosphate + D-Glyceraldehyde 3-phosphate (R01068, EC 4.1.2.13). Catalysed by fructose-bisphosphate aldolase, class II: fbaA (SSARUM_003946); fructose-bisphosphate aldolase, class I: fbaB (SSARUM_003546).

## Further reactions
  N-Acetyl-L-citrulline => L-Citrulline. N-Acetyl-L-citrulline + H2O <=> Acetate + L-Citrulline (R09107, EC 3.5.1.16). Catalysed by acetylornithine deacetylase: argE.
  L-Threonine => 2-Oxobutanoate. L-Threonine <=> 2-Oxobutanoate + Ammonia (R00996, EC 4.3.1.19). Catalysed by threonine dehydratase: SSARUM_000007, ilvA (SSARUM_004611).
  O-Phospho-L-homoserine => L-Threonine. O-Phospho-L-homoserine + H2O <=> L-Threonine + Orthophosphate (R01466, EC 4.2.3.1). Catalysed by threonine synthase: thrC (SSARUM_000619).
  Prephenate => L-Arogenate. Oxaloacetate + L-Arogenate <=> L-Aspartate + Prephenate (R01731, EC 2.6.1.57). Catalysed by aromatic-amino-acid transaminase: SSARUM_003001, SSARUM_004310.
  L-Arogenate => L-Phenylalanine. L-Arogenate <=> L-Phenylalanine + H2O + CO2 (R00691, EC 4.2.1.51, 4.2.1.91). Catalysed by cyclohexadienyl dehydratase: SSARUM_004312; chorismate mutase / prephenate dehydratase: pheA.
  D-Ribose 5-phosphate => 5-Phospho-alpha-D-ribose 1-diphosphate. ATP + D-Ribose 5-phosphate <=> AMP + 5-Phospho-alpha-D-ribose 1-diphosphate (R01049, EC 2.7.6.1). Catalysed by ribose-phosphate pyrophosphokinase: prs (SSARUM_001922).
  L-Aspartate 4-semialdehyde => L-2,4-Diaminobutanoate. L-Glutamate + L-Aspartate 4-semialdehyde <=> 2-Oxoglutarate + L-2,4-Diaminobutanoate (R06977, EC 2.6.1.76). Catalysed by diaminobutyrate-2-oxoglutarate transaminase: SSARUM_002340.
  3-Methyl-2-oxobutanoic acid => alpha-Isopropylmalate. alpha-Isopropylmalate + CoA <=> Acetyl-CoA + 3-Methyl-2-oxobutanoic acid + H2O (R01213, EC 2.3.3.13). Catalysed by 2-isopropylmalate synthase: leuA (SSARUM_000674), leuA (SSARUM_001802).
  alpha-Isopropylmalate => (2R,3S)-3-Isopropylmalate. (2R,3S)-3-Isopropylmalate <=> alpha-Isopropylmalate (R10170, EC 4.2.1.33). Catalysed by 3-isopropylmalate/(R)-2-methylmalate dehydratase large subunit: leuC; 3-isopropylmalate/(R)-2-methylmalate dehydratase small subunit: leuD.
  (2R,3S)-3-Isopropylmalate => 4-Methyl-2-oxopentanoate. (2R,3S)-3-Isopropylmalate + NAD+ <=> 4-Methyl-2-oxopentanoate + CO2 + NADH + H+ (R10052, EC 1.1.1.85). Catalysed by 3-isopropylmalate dehydrogenase: leuB.
  L-Aspartate <=> Oxaloacetate. L-Aspartate + 2-Oxoglutarate <=> Oxaloacetate + L-Glutamate (R00355, EC 2.6.1.1). Catalysed by aspartate aminotransferase: SSARUM_001681.
  L-Aspartate => L-Asparagine. ATP + L-Aspartate + Ammonia <=> AMP + Diphosphate + L-Asparagine (R00483, EC 6.3.1.1). Catalysed by aspartate--ammonia ligase: asnA (SSARUM_004775).
  L-Aspartate => L-Asparagine. ATP + L-Aspartate + L-Glutamine + H2O <=> AMP + Diphosphate + L-Asparagine + L-Glutamate (R00578, EC 6.3.5.4). Catalysed by asparagine synthase (glutamine-hydrolysing): asnB (SSARUM_001132).
  L-Glutamate => L-Glutamine. ATP + L-Glutamate + Ammonia <=> ADP + Orthophosphate + L-Glutamine (R00253, EC 6.3.1.2). Catalysed by glutamine synthetase: glnA (SSARUM_004745).
  L-Glutamine => L-Glutamate. 2 L-Glutamate + NADP+ <=> L-Glutamine + 2-Oxoglutarate + NADPH + H+ (R00114, EC 1.4.1.13). Catalysed by glutamate synthase (NADPH) large chain: gltB (SSARUM_004209); glutamate synthase (NADPH) small chain: SSARUM_004210.
  L-Threonine <=> Glycine. L-Threonine <=> Glycine + Acetaldehyde (R00751, EC 4.1.2.48). Catalysed by threonine aldolase: ltaE (SSARUM_001627).
  Glycine <=> L-Serine. 5,10-Methylenetetrahydrofolate + Glycine + H2O <=> Tetrahydrofolate + L-Serine (R00945, EC 2.1.2.1). Catalysed by glycine hydroxymethyltransferase: SSARUM_003621.
  L-Serine => Pyruvate. L-Serine <=> Pyruvate + Ammonia (R00220, EC 4.3.1.17, 4.3.1.19). Catalysed by L-serine dehydratase: SSARUM_001581, sdaA (SSARUM_002740); threonine dehydratase: SSARUM_000007, ilvA.
  2-Oxoglutarate <=> L-Glutamate. L-Alanine + 2-Oxoglutarate <=> Pyruvate + L-Glutamate (R00258, EC 2.6.1.2). Catalysed by alanine-synthesizing transaminase: SSARUM_003284.
  (S)-1-Pyrroline-5-carboxylate => L-Proline. L-Proline + NAD+ <=> (S)-1-Pyrroline-5-carboxylate + NADH + H+ (R01248, EC 1.5.1.2). Catalysed by pyrroline-5-carboxylate reductase: proC.
  O-Phospho-L-serine => L-Cysteine. O-Phospho-L-serine + Hydrogen sulfide <=> L-Cysteine + Orthophosphate (R07274, EC 2.5.1.47). Catalysed by cysteine synthase: cysK.
  O-Acetyl-L-serine => S-Sulfo-L-cysteine. O-Acetyl-L-serine + Thiosulfate <=> S-Sulfo-L-cysteine + Acetate (R03132, EC 2.5.1.144). Catalysed by S-sulfo-L-cysteine synthase (O-acetyl-L-serine-dependent): cysM (SSARUM_003440).
  L-Histidinol => L-Histidine. L-Histidinol + 2 NAD+ + H2O <=> L-Histidine + 2 NADH + 2 H+ (R01158, EC 1.1.1.23). Catalysed by histidinol dehydrogenase: hisD.
  L-Leucine <=> 4-Methyl-2-oxopentanoate. L-Leucine + 2-Oxoglutarate <=> 4-Methyl-2-oxopentanoate + L-Glutamate (R01090, EC 2.6.1.42). Catalysed by branched-chain amino acid aminotransferase: SSARUM_004613.

## Modules complete in this genome
  Valine/isoleucine biosynthesis, pyruvate => valine / 2-oxobutanoate => isoleucine (M00019)
  Serine biosynthesis, glycerate-3P => serine (M00020)
  Cysteine biosynthesis, serine => cysteine (M00021)
  Shikimate pathway, phosphoenolpyruvate + erythrose-4P => chorismate (M00022)
  Phenylalanine biosynthesis, chorismate => phenylpyruvate => phenylalanine (M00024)
  Tyrosine biosynthesis, chorismate => HPP => tyrosine (M00025)
  Histidine biosynthesis, PRPP => histidine (M00026)
  Ornithine biosynthesis, glutamate => ornithine (M00028)
  Cysteine biosynthesis, homocysteine + serine => cysteine (M00338)
  Citrate cycle, first carbon oxidation, oxaloacetate => 2-oxoglutarate (M00010)
  Glycolysis, core module involving three-carbon compounds (M00002)
  PRPP biosynthesis, ribose-5P => PRPP (M00005)
  Pentose phosphate pathway, non-oxidative phase, fructose-6P => ribose-5P (M00007)
  Proline biosynthesis, glutamate => proline (M00015)
  Lysine biosynthesis, succinyl-DAP pathway, aspartate => lysine (M00016)
  Methionine biosynthesis, aspartate => homoserine => methionine (M00017)
  Threonine biosynthesis, aspartate => homoserine => threonine (M00018)
  Isoleucine biosynthesis, threonine => 2-oxobutanoate => isoleucine (M00570)
  Leucine biosynthesis, 2-oxoisovalerate => 2-oxoisocaproate (M00432)
  Arginine biosynthesis, ornithine => arginine (M00844)
